Path2Models BMID000000142469: Biosynthesis of ansamycins
Organism: Chlamydia psittaci M56
1 reaction and 1 gene.
The model assigns no subsystems; reactions are grouped by the KEGG pathway of their KEGG reaction, so a group may be only a fragment of its pathway. Arrows are two-way because the pipeline did not curate directions.

reaction | equation | compartment | EC | gene rule | PMID
sedoheptulose-7-phosphate:D-glyceraldehyde-3-phosphate glycolaldehydetransferase | sedoheptulose 7-phosphate(2-) + 1-deoxy-1-imino-D-erythrose 4-phosphate <-> 3-amino-3-deoxy-D-fructose 6-phosphate + D-ribose 5-phosphate | intracellular | 2.2.1.-, 2.2.1.1 | B602_0932 | -